Path2Models BMID000000142280: Terpenoid backbone biosynthesis
Organism: Chlamydia trachomatis Ia/SotonIa3
15 reactions and 18 genes.
The model assigns no subsystems; reactions are grouped by the KEGG pathway of their KEGG reaction, so a group may be only a fragment of its pathway. Arrows are two-way because the pipeline did not curate directions.

reaction | equation | compartment | EC | gene rule | PMID
MNXR1819_i: 1-Deoxy-D-xylulose-5-phosphate pyruvate-lyase (carboxylating) | H(+) + pyruvate + D-glyceraldehyde 3-phosphate <=> CO(2) + 1-deoxy-D-xylulose 5-phosphate(2-) | intracellular | 2.2.1.7 | SOTONIA3_00348 or MetaCyc_GJU4_350_MONOMER | -
MNXR1818_i: 1-Deoxy-D-xylulose-5-phosphate isomeroreductase | H(+) + NADPH + 1-deoxy-D-xylulose 5-phosphate(2-) <=> 2-C-methyl-D-erythritol 4-phosphate(2-) + NADP(+) | intracellular | 1.1.1.267 | SOTONIA3_00074 or MetaCyc_GJU4_75_MONOMER | -
MNXR3483_i: CTP: 2-C-Methyl-D-erythritol 4-phosphate cytidylyltransferase | H(+) + diphosphate(3-) + 4-CDP-2-C-methyl-D-erythritol(2-) <=> H(+) + 2-C-methyl-D-erythritol 4-phosphate(2-) + CTP(3-) | intracellular | 2.7.7.60 | SOTONIA3_00489 or MetaCyc_GJU4_490_MONOMER | -
MNXR57608_i: dimethyallyl diphosphate:NADP+ oxidoreductase | Dimethylallyl diphosphate + H2O + NADP(+) <=> H(+) + NADPH + 1-hydroxy-2-methyl-2-(E)-butenyl 4-diphosphate | intracellular | 1.17.1.2 | SOTONIA3_00920 or MetaCyc_GJU4_916_MONOMER | -
MNXR57061_i: (E)-4-hydroxy-3-methylbut-2-en-1-yl-diphosphate:oxidized ferredoxin oxidoreductase (hydrating) | H(+) + 2-C-methyl-D-erythritol 2,4-cyclic diphosphate(2-) + 2 reduced ferredoxin <=> 2 oxidized ferredoxin + H2O + 1-hydroxy-2-methyl-2-(E)-butenyl 4-diphosphate | intracellular | 1.17.7.1 | SOTONIA3_00059 or MetaCyc_GJU4_60_MONOMER | -
MNXR55241_i: R08210 | Dimethylallyl diphosphate + H2O + NAD(+) <=> H(+) + NADH(2-) + 1-hydroxy-2-methyl-2-(E)-butenyl 4-diphosphate | intracellular | 1.17.1.2 | SOTONIA3_00920 | -
MNXR57060_i: isopentenyl-diphosphate:NAD(P)+ oxidoreductase | H2O + NADP(+) + Isopentenyl diphosphate <=> H(+) + NADPH + 1-hydroxy-2-methyl-2-(E)-butenyl 4-diphosphate | intracellular | 1.17.1.2 | SOTONIA3_00920 or MetaCyc_GJU4_916_MONOMER | -
MNXR55660_i: isopentenyl-diphosphate:NAD+ oxidoreductase | H2O + NAD(+) + Isopentenyl diphosphate <=> H(+) + NADH(2-) + 1-hydroxy-2-methyl-2-(E)-butenyl 4-diphosphate | intracellular | 1.17.1.2 | SOTONIA3_00920 | -
MNXR1102_i: ATP:4-(Cytidine 5'-diphospho)-2-C-methyl-D-erythritol 2-phosphotransferase | H(+) + 4-CDP-2-C-methyl-D-erythritol 2-phosphate + ADP <=> 4-CDP-2-C-methyl-D-erythritol(2-) + ATP | intracellular | 2.7.1.148 | SOTONIA3_00860 or MetaCyc_GJU4_855_MONOMER | -
MNXR3474_i: 2-Phospho-4-(cytidine 5'-diphospho)-2-C-methyl-D-erythritol CMP-lyase (cyclizing) | 4-CDP-2-C-methyl-D-erythritol 2-phosphate <=> 2-C-methyl-D-erythritol 2,4-cyclic diphosphate(2-) + CMP | intracellular | 4.6.1.12 | SOTONIA3_00460 or MetaCyc_GJU4_460_MONOMER | -
MNXR55657_i: Isopentenyl-diphosphate delta3-delta2-isomerase | Dimethylallyl diphosphate <=> Isopentenyl diphosphate | intracellular | 5.3.3.2 | - | -
MNXR55238_i: GPPSYN-RXN | Dimethylallyl diphosphate + Isopentenyl diphosphate <=> Geranyl diphosphate + diphosphate(3-) | intracellular | 2.5.1.1, 2.5.1.10, 2.5.1.29 | SOTONIA3_00667 or MetaCyc_GJU4_661_MONOMER | -
MNXR55607_i: Geranyl-diphosphate:isopentenyl-diphosphate geranyltrans-transferase | Geranyl diphosphate + Isopentenyl diphosphate <=> diphosphate(3-) + Farnesyl diphosphate | intracellular | 2.5.1.1, 2.5.1.10, 2.5.1.29 | SOTONIA3_00667 | -
MNXR55990_i: (2E,6E)-farnesyl-diphosphate:isopentenyl-diphosphate cistransferase (adding 8 isopentenyl units) | Farnesyl diphosphate + 8 Isopentenyl diphosphate <=> 8 diphosphate(3-) + Undecaprenyl diphosphate | intracellular | 2.5.1.31 | SOTONIA3_00477 or MetaCyc_GJU4_477_MONOMER | -
MNXR55435_i: trans,trans-Farnesyl-diphosphate:isopentenyl-diphosphate farnesyltranstransferase | Farnesyl diphosphate + Isopentenyl diphosphate <=> diphosphate(3-) + Geranylgeranyl diphosphate | intracellular | 2.5.1.29 | SOTONIA3_00667 | -